Organism: Mus musculus
Category: Metabolic
Propagated by homology from PW027378

## Description
A triglyceride (TG, triacylglycerol, TAG, or triacylglyceride) is an ester derived from glycerol and three fatty acids. Triglycerides are the main constituents of body fat in humans and other animals, as well as vegetable fat. They are also present in the blood to enable the bidirectional transference of adipose fat and blood glucose from the liver, and are a major component of human skin oils (Wikipedia). De novo biosynthesis of triglycerides is also known as the phosphatidic acid pathway, and it is mainly associated with the liver and adipose tissue. All membrane-localized enzymes are coloured dark green in the image. First, dihydroxyacetone phosphate (or glycerone phosphate) from glycolysis is used by the cytosolic enzyme glycerol-3-phosphate dehydrogenase [NAD(+)] to synthesize sn-glycerol 3-phosphate. Second, the mitochondrial outer membrane enzyme glycerol-3-phosphate acyltransferase esterifies an acyl-group to the sn-1 position of sn-glycerol 3-phosphate to form 1-acyl-sn-glycerol 3-phosphate (lysophosphatidic acid or LPA). The next three steps are localized to the endoplasmic reticulum membrane. The enzyme 1-acyl-sn-glycerol-3-phosphate acyltransferase converts LPA into phosphatidic acid (1,2-diacyl-sn-glycerol 3-phosphate) by esterifying an acyl-group to the sn-2 position of the glycerol backbone. Next, magnesium-dependent phosphatidate phosphatase catalyzes the conversion of phosphatidic acid into diacylglycerol. Last, the enzyme diacylglycerol O-acyltransferase synthesizes triacylglycerol from diacylglycerol and a fatty acyl-CoA.

## Steps
1. NADH + Dihydroxyacetone phosphate + Hydrogen Ion => NAD + Glycerol 3-phosphate; enzyme: Glycerol-3-phosphate dehydrogenase [NAD(+)], cytoplasmic (Gpd1)
2. Docosanoyl-CoA + Glycerol 3-phosphate => Coenzyme A + LPA(22:0/0:0); enzyme: Glycerol-3-phosphate acyltransferase 1, mitochondrial (Gpam)
3. Transport: LPA(22:0/0:0) [Mitochondrial Outer Membrane] => LPA(22:0/0:0) [Endoplasmic Reticulum Membrane]
4. Tridecanoyl-CoA + LPA(22:0/0:0) => Coenzyme A + PA(22:0/13:0); enzyme: 1-acyl-sn-glycerol-3-phosphate acyltransferase beta (Agpat2)
5. PA(22:0/13:0) + Water => Phosphate + DG(22:0/13:0/0:0); enzyme: Phosphatidate phosphatase LPIN1 (Lpin1)
6. Octanoyl-CoA + DG(22:0/13:0/0:0) => TG(22:0/13:0/8:0) + Coenzyme A; enzyme: Diacylglycerol O-acyltransferase 1 (Dgat1)

## Linked pathways
Glycolysis via Dihydroxyacetone phosphate

## Proteins
Diacylglycerol O-acyltransferase 1 (Dgat1, Q9Z2A7); Glycerol-3-phosphate acyltransferase 1, mitochondrial (Gpam, Q61586); Phosphatidate phosphatase LPIN1 (Lpin1, Q91ZP3); 1-acyl-sn-glycerol-3-phosphate acyltransferase beta (Agpat2, Q8K3K7); Glycerol-3-phosphate dehydrogenase [NAD(+)], cytoplasmic (Gpd1, P13707)

## Metabolites
Coenzyme A; DG(22:0/13:0/0:0); Dihydroxyacetone phosphate; Docosanoyl-CoA; Glycerol 3-phosphate; Hydrogen Ion; LPA(22:0/0:0); NAD; NADH; Octanoyl-CoA; PA(22:0/13:0); Phosphate; TG(22:0/13:0/8:0); Tridecanoyl-CoA; Water

## References
PMID 8944226

Pathway: De Novo Triacylglycerol Biosynthesis TG(22:0/13:0/8:0) (SMP0101110, PW102150)